One subsystem of BY (cumbof/muODE), a genome-scale metabolic model of an organism or community that the file does not name: 3 reactions and 4 genes.

1. L-histidine ammonia-lyase (urocanate-forming), EC 4.3.1.3
   L-Histidine → NH3 + Urocanate  (cytosol)
   Genes: CM170637_1_1720 or CM170637_1_1722 or CM170637_1_2132

2. 4,5-Dihydro-4-oxo-5-imidazolepropanoate hydro-lyase, EC 4.2.1.49
   H2O + Urocanate → H+ + 4-Imidazolone-5-propanoate  (cytosol)
   Genes: CM170637_1_1718

3. 4-imidazolone-5-propanoate amidohydrolase, EC 3.5.2.7
   H2O + H+ + 4-Imidazolone-5-propanoate → N-Formimino-L-glutamate  (cytosol)
   Genes: CM170637_1_1720

Genes: CM170637_1_1720, CM170637_1_1722, CM170637_1_2132, CM170637_1_1718

Subsystem: L-histidine degradation I